Murein Recycling in Treponema socranskii subsp paredis ATCC 35535
Subsystem of EMBL GEMs Treponema socranskii subsp paredis ATCC 35535, a genome-scale metabolic model of Treponema socranskii subsp paredis ATCC 35535. It holds 26 reactions and 14 genes.
The model file names no subsystems; reactions are grouped by the subsystem or pathway that their identifiers have in BiGG, VMH, KEGG or MetaCyc, so a group may be only a fragment of its pathway.

reaction | equation | compartment | EC | gene rule | PMID
MDDEP4pp: Murein D,D-endopeptidase (murein4px4px4p) (periplasm) | H2O + Three disacharide linked murein units (tetrapeptide crosslinked tetrapeptide (A2pm->D-ala) & tetrapeptide corsslinked tetrapeptide (A2pm->D-ala)) (middle of chain) -> Three disacharide linked murein units (tetrapeptide crosslinked tetrapeptide (A2pm->D-ala), one uncrosslinked tetrapaptide) (middle of chain) | periplasm | - | - | -
MLTGY4pp: Murein lytic transglycosylase (murein4px4p4p) (periplasm) | Three disacharide linked murein units (tetrapeptide crosslinked tetrapeptide (A2pm->D-ala), one uncrosslinked tetrapaptide) (middle of chain) -> N-Acetyl-D-glucosamine(anhydrous)N-Acetylmuramyl-tetrapeptide + Two disacharide linked murein units, tetrapeptide corsslinked tetrapeptide (A2pm->D-ala) (middle of chain) | periplasm | - | WP_016520452.1 or WP_040769715.1 | -
AGM4PApp: N-Acetyl-D-glucosamine(anhydrous)N-Acetylmuramyl-tetrapeptide amidase (periplasm) | N-Acetyl-D-glucosamine(anhydrous)N-Acetylmuramyl-tetrapeptide + H2O -> L-alanine-D-glutamate-meso-2,6-diaminoheptanedioate-D-alanine + N-Acetyl-D-glucosamine(anhydrous)N-Acetylmuramic acid | periplasm | - | WP_016520236.1 | -
4PEPTabcpp: Tetrapeptide (LalaDgluMdapDala) transport via ABC system (periplasm) | ATP [cytosol] + H2O [cytosol] + L-alanine-D-glutamate-meso-2,6-diaminoheptanedioate-D-alanine [periplasm] -> L-alanine-D-glutamate-meso-2,6-diaminoheptanedioate-D-alanine [cytosol] + ADP [cytosol] + H+ [cytosol] + Phosphate [cytosol] | several | - | WP_016522007.1 and WP_016522008.1 and WP_016522009.1 and WP_016522010.1 and WP_016522011.1 | -
4PCP: Tetrapeptide L,D-carboxypeptidase | L-alanine-D-glutamate-meso-2,6-diaminoheptanedioate-D-alanine + H2O -> L-alanine-D-glutamate-meso-2,6-diaminoheptanedioate + D-Alanine | cytosol | - | - | -
UM3PL: UDP-N-acetylmuramate:L-alanyl-gamma-D-glutamyl-meso-diaminopimelate ligase | L-alanine-D-glutamate-meso-2,6-diaminoheptanedioate + ATP + UDP-N-acetylmuramate -> ADP + H+ + Phosphate + UDP-N-acetylmuramoyl-L-alanyl-D-gamma-glutamyl-meso-2,6-diaminopimelate | cytosol | - | - | -
AGMt2pp: GlcNAc-anhMurNAc transport in via proton symport (periplasm) | N-Acetyl-D-glucosamine(anhydrous)N-Acetylmuramic acid [periplasm] + H+ [periplasm] -> N-Acetyl-D-glucosamine(anhydrous)N-Acetylmuramic acid [cytosol] + H+ [cytosol] | several | - | - | -
AGMH: N-Acetyl-D-glucosamine(anhydrous)N-Acetylmuramyl beta -1,4-N-acetylglucosaminidase | N-Acetyl-D-glucosamine(anhydrous)N-Acetylmuramic acid + H2O -> N-Acetyl-D-glucosamine + 1,6-anhydrous-N-Acetylmuramate | cytosol | - | WP_016520372.1 or WP_081637142.1 | -
ACGAMK: N-acetylglucosamine kinase | N-Acetyl-D-glucosamine + ATP -> N-Acetyl-D-glucosamine 6-phosphate + ADP + H+ | cytosol | 2.7.1.59 | - | -
ANHMK: 1,6-anhydrous-N-Acetylmuramate kinase | 1,6-anhydrous-N-Acetylmuramate + ATP + H2O -> N-acetylmuramate 6-phosphate + ADP + H+ | cytosol | - | - | -
AGM4Pt2pp: GlcNAc-anhMurNAc tetrapeptide transport in via proton symport (periplasm) | N-Acetyl-D-glucosamine(anhydrous)N-Acetylmuramyl-tetrapeptide [periplasm] + H+ [periplasm] -> N-Acetyl-D-glucosamine(anhydrous)N-Acetylmuramyl-tetrapeptide [cytosol] + H+ [cytosol] | several | - | - | -
AGM4PA: N-Acetyl-D-glucosamine(anhydrous)N-Acetylmuramyl-tetrapeptide amidase | N-Acetyl-D-glucosamine(anhydrous)N-Acetylmuramyl-tetrapeptide + H2O -> L-alanine-D-glutamate-meso-2,6-diaminoheptanedioate-D-alanine + N-Acetyl-D-glucosamine(anhydrous)N-Acetylmuramic acid | cytosol | - | WP_016520236.1 | -
AGM4PCP: N-Acetyl-D-glucosamine(anhydrous)N-Acetylmuramyl-tetrapeptide L,D-carboxypeptidase | N-Acetyl-D-glucosamine(anhydrous)N-Acetylmuramyl-tetrapeptide + H2O -> D-Alanine + N-Acetyl-D-glucosamine(anhydrous)N-Acetylmuramyl-tripeptide | cytosol | - | - | -
AGM3PA: N-Acetyl-D-glucosamine(anhydrous)N-Acetylmuramyl-tripeptide amidase | N-Acetyl-D-glucosamine(anhydrous)N-Acetylmuramyl-tripeptide + H2O -> L-alanine-D-glutamate-meso-2,6-diaminoheptanedioate + N-Acetyl-D-glucosamine(anhydrous)N-Acetylmuramic acid | cytosol | - | WP_016520236.1 | -
AGM3PH: N-Acetyl-D-glucosamine(anhydrous)N-Acetylmuramyl-tripeptide beta -1,4-N-acetylglucosaminidase | N-Acetyl-D-glucosamine(anhydrous)N-Acetylmuramyl-tripeptide + H2O -> N-Acetyl-D-glucosamine + 1,6-anhydrous-N-Acetylmuramyl-tripeptide | cytosol | - | WP_016520372.1 or WP_081637142.1 | -
AM3PA: Anhydrous-N-Acetylmuramyl-tripeptide amidase | 1,6-anhydrous-N-Acetylmuramyl-tripeptide + H2O -> L-alanine-D-glutamate-meso-2,6-diaminoheptanedioate + 1,6-anhydrous-N-Acetylmuramate | cytosol | - | WP_016520236.1 | -
AGM4PH: N-Acetyl-D-glucosamine(anhydrous)N-Acetylmuramyl-tetrapeptide beta -1,4-N-acetylglucosaminidase | N-Acetyl-D-glucosamine(anhydrous)N-Acetylmuramyl-tetrapeptide + H2O -> N-Acetyl-D-glucosamine + 1,6-anhydrous-N-Acetylmuramyl-tetrapeptide | cytosol | - | WP_016520372.1 or WP_081637142.1 | -
AM4PA: Anhydrous-N-Acetylmuramyl-tetrapeptide amidase | 1,6-anhydrous-N-Acetylmuramyl-tetrapeptide + H2O -> L-alanine-D-glutamate-meso-2,6-diaminoheptanedioate-D-alanine + 1,6-anhydrous-N-Acetylmuramate | cytosol | - | WP_016520236.1 | -
MDDEP1pp: Murein D,D-endopeptidase (murein4px4p) (periplasm) | H2O + Two disacharide linked murein units, tetrapeptide corsslinked tetrapeptide (A2pm->D-ala) (middle of chain) -> Two linked disacharide tetrapeptide murein units (uncrosslinked, middle of chain) | periplasm | - | - | -
MLTGY1pp: Murein lytic transglycosylase (murein4p4p) (periplasm) | Two linked disacharide tetrapeptide murein units (uncrosslinked, middle of chain) -> 2 N-Acetyl-D-glucosamine(anhydrous)N-Acetylmuramyl-tetrapeptide | periplasm | - | WP_016520452.1 or WP_040769715.1 | -
MLDEP2pp: Murein L,D-endopeptidase (murein5px3p) (periplasm) | H2O + Two disacharide linked murein units, pentapeptide corsslinked tripeptide (A2pm->A2pm) (middle of chain) -> Two linked disacharide pentapeptide and tripeptide murein units (uncrosslinked, middle of chain) | periplasm | - | WP_016520707.1 or WP_016521784.1 or WP_016521922.1 or WP_040770400.1 | -
MLTGY2pp: Murein lytic transglycosylase (murein4p3p) (periplasm) | Two linked disacharide tetrapeptide and tripeptide murein units (uncrosslinked, middle of chain) -> N-Acetyl-D-glucosamine(anhydrous)N-Acetylmuramyl-tripeptide + N-Acetyl-D-glucosamine(anhydrous)N-Acetylmuramyl-tetrapeptide | periplasm | - | WP_016520452.1 or WP_040769715.1 | -
AGM3PApp: N-Acetyl-D-glucosamine(anhydrous)N-Acetylmuramyl-tripeptide amidase (periplasm) | N-Acetyl-D-glucosamine(anhydrous)N-Acetylmuramyl-tripeptide + H2O -> L-alanine-D-glutamate-meso-2,6-diaminoheptanedioate + N-Acetyl-D-glucosamine(anhydrous)N-Acetylmuramic acid | periplasm | - | WP_016520236.1 | -
3PEPTabcpp: Tripeptide (LalaDgluMdap) transport via ABC system (periplasm) | ATP [cytosol] + H2O [cytosol] + L-alanine-D-glutamate-meso-2,6-diaminoheptanedioate [periplasm] -> L-alanine-D-glutamate-meso-2,6-diaminoheptanedioate [cytosol] + ADP [cytosol] + H+ [cytosol] + Phosphate [cytosol] | several | - | - | -
AGM3Pt2pp: GlcNAc-anhMurNAc tripeptide transport in via proton symport (periplasm) | N-Acetyl-D-glucosamine(anhydrous)N-Acetylmuramyl-tripeptide [periplasm] + H+ [periplasm] -> N-Acetyl-D-glucosamine(anhydrous)N-Acetylmuramyl-tripeptide [cytosol] + H+ [cytosol] | several | - | - | -
MLTGY3pp: Murein lytic transglycosylase (murein3p3p) (periplasm) | Two linked disacharide tripeptide murein units (uncrosslinked, middle of chain) -> 2 N-Acetyl-D-glucosamine(anhydrous)N-Acetylmuramyl-tripeptide | periplasm | - | WP_016520452.1 or WP_040769715.1 | -

Genes: WP_016522007.1, WP_016522008.1, WP_016522009.1, WP_016522010.1, WP_016522011.1, WP_016520236.1, WP_016520372.1, WP_081637142.1, WP_016520707.1, WP_016521784.1, WP_016521922.1, WP_040770400.1, WP_016520452.1, WP_040769715.1